Drug metabolism in Bacteroides fragilis 638R
Subsystem of Bacteroides fragilis 638R (maitevs/proyecto_redes), a genome-scale metabolic model of Bacteroides fragilis 638R. It holds 178 reactions and 4 genes.
The model file names no subsystems; reactions are grouped by the subsystem or pathway that their identifiers have in BiGG, VMH, KEGG or MetaCyc, so a group may be only a fragment of its pathway.

1. Chloramphenicol Microbiota nitroreduction
   Chloramphenicol + H+ + NADPH <=> H2O + NADP+ + Nitrosochloramphenicol  (cytosol)
   Genes: 817_1_3081_peg or 817_1_4172_peg

2. Clonazepam Microbiota nitroreduction
   Clonazepam + 3 H+ + 3 NADPH <=> 7-Aminoclonazepam + 2 H2O + 3 NADP+  (cytosol)
   Genes: 817_1_3081_peg or 817_1_4172_peg

3. Cytidine Deaminase (Gemcitabine)
   Gemcitabine + H2O + H+ => 2,2-Difluorodeoxyuridine + Ammonium  (cytosol)
   Genes: 817_1_4395_peg

4. Nitrazepam Microbiota nitroreduction
   3 H+ + 3 NADPH + Nitrazepam, Benzalin, Neozepam <=> 7-Amino Nitrozepam + 2 H2O + 3 NADP+  (cytosol)
   Genes: 817_1_3081_peg or 817_1_4172_peg

5. Glycerone Phosphate Phosphohydrolase (Fostamatinib), periplasmatic
   O2 [periplasm] + R788 (Fostamatinib) [periplasm] => phosphate [cytosol] + CO2 [periplasm] + R406 [periplasm]

6. B-Galactosidase (Lactulose), Extracellular, periplasmatic
   H2O + Lactulose => D-Fructose + D-Galactose  (periplasm)

7. Pyrimidine-Nucleoside Phosphorylase (Brivudine)
   2 Brivudine + O2 + 2 phosphate => 2 (E)-5-(2-Bromovinyl)Uracil + 2 Alpha-D-ribose 1-phosphate  (cytosol)
   Genes: 817_1_1056_17_peg

8. Pyrimidine-Nucleoside Phosphorylase (Sorivudine)
   phosphate + Sorivudine => (E)-5-(2-Bromovinyl)Uracil + Alpha-D-ribose 1-phosphate  (cytosol)
   Genes: 817_1_1056_17_peg

9. 1-hydroxy S-ibuprofen beta-glucuronidase  extracellular, periplasmatic
   1-hydroxy-S-ibuprofen-glucuronide + H2O => 1-hydroxy-S-ibuprofen + D-glucuronate + H+  (periplasm)

10. 1-OH-midazolam-glucuronide beta-glucuronidase  extracellular, periplasmatic
   1-OH-midazolam-glucuronide + H2O => 1-OH-midazolam + D-glucuronate  (periplasm)

11. 2-hydroxy-atorvastatin-acyl-glucuronide beta-glucuronidase  extracellular, periplasmatic
   2-hydroxy-atorvastatin-acyl-glucuronide + H2O => 2-hydroxy-atorvastatin acid / ortho-hydroxy-atorvastatin acid + D-glucuronate + H+  (periplasm)

12. 2-hydroxy-atorvastatin-lactone-glucuronide beta-glucuronidase  extracellular, periplasmatic
   2-hydroxy-atorvastatin-lactone-glucuronide + H2O => 2-hydroxy-atorvastatin-lactone / ortho-hydroxy-atorvastatin lactone + D-glucuronate  (periplasm)

13. 2-hydroxy-S-ibuprofen beta-glucuronidase  extracellular, periplasmatic
   2-hydroxy-S-ibuprofen-glucuronide + H2O => 2-hydroxy-S-ibuprofen + D-glucuronate + H+  (periplasm)

14. 2-Hydroxy Carbamazepine Glucuronide beta-glucuronidase  extracellular, periplasmatic
   2-Hydroxy Carbamazepine Glucuronide + H2O => 2-Hydroxycarbamazepine + D-glucuronate  (periplasm)

15. 2-Hydroxymetronidazole Glucuronide beta-glucuronidase  extracellular, periplasmatic
   2-Hydroxymetronidazole Glucuronide + H2O => 2-Hydroxymetronidazole + D-glucuronate  (periplasm)

16. 3-hydroxy S-ibuprofen beta-glucuronidase  extracellular, periplasmatic
   3-hydroxy-S-ibuprofen-glucuronide + H2O => 3-hydroxy-S-ibuprofen + D-glucuronate + H+  (periplasm)

17. 3-Hydroxy Carbamazepine Glucuronide beta-glucuronidase  extracellular, periplasmatic
   3-Hydroxy Carbamazepine Glucuronide + H2O => 3-Hydroxycarbamazepine + D-glucuronate  (periplasm)

18. 3-Hydroxydesloratadine Glucuronide beta-glucuronidase  extracellular, periplasmatic
   3-Hydroxydesloratadine Glucuronide + H2O => 3-Hydroxydesloratadine + D-glucuronate  (periplasm)

19. 3-Hydroxy N-Desethylamiodarone Glucuronide (3-Hydroxy_MDEA_Glc) (M15) beta-glucuronidase  extracellular, periplasmatic
   3-Hydroxy-N-desethylamiodarone Glucuronide (3-Hydroxy-MDEA-Glc) (M15) + H2O => 3-Hydroxy-N-desethylamiodarone (3-Hydroxy-MDEA) (M8) + D-glucuronate  (periplasm)

20. 3-Hydroxymorphinan O-Glucuronide beta-glucuronidase  extracellular, periplasmatic
   3-Hydroxymorphinan O-Glucuronide + H2O => 3-Hydroxymorphinan + D-glucuronate  (periplasm)

21. 4-Dehydroxytempol 1-O-Glucuronide beta-glucuronidase  extracellular, periplasmatic
   H2O + 4-Dehydroxytempol 1-O-Glucuronide => D-glucuronate + 4-Dehydroxytempol  (periplasm)

22. 4-OH-midazolam-glucuronide beta-glucuronidase  extracellular, periplasmatic
   4-OH-midazolam-glucuronide + H2O => 4-OH-midazolam + D-glucuronate  (periplasm)

23. 4-Hydroxydiclofenac Glucuronide beta-glucuronidase  extracellular, periplasmatic
   H2O + 4-Hydroxydiclofenac Glucuronide => D-glucuronate + 4-Hydroxydiclofenac  (periplasm)

24. 4-Hydroxybenzyl Ketoprofen Glucuronide beta-glucuronidase  extracellular, periplasmatic
   H2O + 4-Hydroxybenzyl Ketoprofen Glucuronide => D-glucuronate + 4-Hydroxybenzyl Ketoprofen  (periplasm)

25. 4-Hydroxy Levamisole Glucuronide beta-glucuronidase  extracellular, periplasmatic
   4-Hydroxy Levamisole Glucuronide + H2O => 4-Hydroxy Levamisole (M1) + D-glucuronate  (periplasm)

26. 4-Hydroxymethamphetamine Glucuronide beta-glucuronidase  extracellular, periplasmatic
   H2O + 4-Hydroxymethamphetamine Glucuronide => D-glucuronate + 4-Hydroxymethamphetamine  (periplasm)

27. 4-Hydroxypropranolol Glucuronide beta-glucuronidase  extracellular, periplasmatic
   4-Hydroxypropranolol Glucuronide + H2O => 4-Hydroxypropanolol + D-glucuronate  (periplasm)

28. 4-Hydroxy Triazolam Glucuronide beta-glucuronidase  extracellular, periplasmatic
   4-Hydroxy Triazolam Glucuronide + H2O => 4-Hydroxytriazolam + D-glucuronate  (periplasm)

29. 4-Hydroxyvoriconazole Glucuronide beta-glucuronidase  extracellular, periplasmatic
   H2O + 4-Hydroxyvoriconazole Glucuronide => D-glucuronate + 4-Hydroxyvoriconazole  (periplasm)

30. 5-hydroxy-fluvastatin-glucuronide beta-glucuronidase  extracellular, periplasmatic
   5-hydroxy-fluvastatin-glucuronide + H2O => 5-hydroxy-fluvastatin + D-glucuronate  (periplasm)

31. 5-Hydroxy-Sulfapyridine-O-Glucuronide beta-glucuronidase  extracellular, periplasmatic
   5-Hydroxy-Sulfapyridine-O-Glucuronide + H2O => 5-Hydroxy-Sulfapyridine + D-glucuronate + H+  (periplasm)

32. 6-beta-OH-gliclazide-glucuronide beta-glucuronidase  extracellular, periplasmatic
   6-beta-OH-gliclazide-glucuronide + H2O => 6-beta-OH-gliclazide + D-glucuronate  (periplasm)

33. 6-hydroxy-fluvastatin-glucuronide beta-glucuronidase  extracellular, periplasmatic
   6-hydroxy-fluvastatin-glucuronide + H2O => 6-hydroxy-fluvastatin + D-glucuronate  (periplasm)

34. 7-beta-OH-gliclazide beta-glucuronidase  extracellular, periplasmatic
   7-beta-OH-gliclazide-glucuronide + H2O => 7-beta-OH-gliclazide + D-glucuronate  (periplasm)

35. 7-hydroxy-Efavirenz Glucuronide beta-glucuronidase  extracellular, periplasmatic
   H2O + 7-hydroxy-Efavirenz Glucuronide => D-glucuronate + 7-hydroxy-Efavirenz  (periplasm)

36. 8 14-Dihydroxyefavirenz Glucuronide beta-glucuronidase  extracellular, periplasmatic
   H2O + 8,14-Dihydroxyefavirenz Glucuronide => D-glucuronate + 8,14-Dihydroxyefavirenz  (periplasm)

37. 8-hydroxy-Efavirenz Glucuronide beta-glucuronidase  extracellular, periplasmatic
   H2O + 8-hydroxy-Efavirenz Glucuronide => D-glucuronate + 8-hydroxy-Efavirenz  (periplasm)

38. Acetaminophen glucuronide beta-glucuronidase  extracellular, periplasmatic
   Acetaminophen glucuronide + H2O => Acetaminophen/ paracetamol + D-glucuronate  (periplasm)

39. Acetaminophen Glucuronide beta-glucuronidase  extracellular, periplasmatic
   Acetaminophen Glucuronide + H2O => Acetaminophen/ paracetamol + D-glucuronate  (periplasm)

40. Acetyl 4-Aminobenzoylglycine Glucuronide beta-glucuronidase  extracellular, periplasmatic
   Acetyl 4-Aminobenzoylglycine Glucuronide + H2O => Acetyl 4-Aminobenzoylglycine + D-glucuronate  (periplasm)

41. 4-Hydroxyalprazolam Glucuronide beta-glucuronidase  extracellular, periplasmatic
   4-Hydroxyalprazolam Glucuronide + H2O => 4-Hydroxyalprazolam + D-glucuronate  (periplasm)

42. Alpha-Hydroxyalprazolam Glucuronide beta-glucuronidase  extracellular, periplasmatic
   Alpha-Hydroxyalprazolam Glucuronide + H2O => Alpha-Hydroxyalprazolam + D-glucuronate  (periplasm)

43. Desmethylalfentanil Glucuronide (AM14 Glucuronide) beta-glucuronidase  extracellular, periplasmatic
   H2O + Desmethylalfentanil Glucuronide (AM14 Glucuronide) => D-glucuronate + Desmethylalfentanil (AM14)  (periplasm)

44. AM1c-glucuronide (cyclosporine) beta-glucuronidase  extracellular, periplasmatic
   AM1c-glucuronide (cyclosporine) + H2O => AM1c (cyclosporine) + D-glucuronate  (periplasm)

45. N-(4-Hydroxyphenyl)Propanamide Glucuronide (AM5 Glucuronide) beta-glucuronidase  extracellular, periplasmatic
   H2O + N-(4-Hydroxyphenyl)Propanamide Glucuronide (AM5 Glucuronide) => D-glucuronate + N-(4-Hydroxyphenyl)Propanamide (AM5)  (periplasm)

46. Desmethylnoralfentanil Glucuronide (AM6 Glucuronide) beta-glucuronidase  extracellular, periplasmatic
   H2O + Desmethylnoralfentanil Glucuronide (AM6 Glucuronide) => D-glucuronate + Desmethylnoralfentanil (AM6)  (periplasm)

47. Carboxylamiodarone Glucuronide (M19) beta-glucuronidase  extracellular, periplasmatic
   H2O + Carboxylamiodarone Glucuronide (M19) => D-glucuronate + Carboxylamiodarone (M12)  (periplasm)

48. Amiodarone Glucuronide (M16) beta-glucuronidase  extracellular, periplasmatic
   H2O + Amiodarone Glucuronide (M16) => D-glucuronate + Amiodarone  (periplasm)

49. Amantadine M6 Glucuronide beta-glucuronidase  extracellular, periplasmatic
   Amantadine M6 Glucuronide + H2O => Oxidation Product Of M3 M6 + D-glucuronate  (periplasm)

50. 4-Aminobenzoylglycine Glucuronide beta-glucuronidase  extracellular, periplasmatic
   4-Aminobenzoylglycine Glucuronide + H2O => 4-Aminobenzoylglycine + D-glucuronate  (periplasm)

51. Atorvastatin-acyl-glucuronide / G2 beta-glucuronidase  extracellular, periplasmatic
   Atorvastatin-acyl-glucuronide / G2 => Atorvastatin-lactone + D-glucuronate  (periplasm)

52. Atorvastatin-ether-glucuronide -G1 beta-glucuronidase  extracellular, periplasmatic
   H2O + Atorvastatin-ether-glucuronide -G1 => D-glucuronate + Atorvastatin acid  (periplasm)

53. Atorvastatin-lactone-ether-glucuronide / G3 beta-glucuronidase  extracellular, periplasmatic
   Atorvastatin-lactone-ether-glucuronide / G3 + H2O => Atorvastatin-lactone + D-glucuronate  (periplasm)

54. Bis-(P-Hydroxy-Phenyl)-Pyridyl-2-Methane Glucuronide beta-glucuronidase  extracellular, periplasmatic
   Bis-(P-Hydroxy-Phenyl)-Pyridyl-2-Methane Glucuronide + H2O => (Bis-(P-Hydroxyphenyl)-Pyridyl-2-Methane + D-glucuronate + H+  (periplasm)

55. BILR M10 beta-glucuronidase  extracellular, periplasmatic
   BILR M10 + H2O => BILR 355 + D-glucuronate + H+  (periplasm)

56. BILR M12 beta-glucuronidase  extracellular, periplasmatic
   BILR M12 + H2O => BILR M7 + D-glucuronate + H+  (periplasm)

57. BILR M15 beta-glucuronidase  extracellular, periplasmatic
   BILR M15 + H2O => BILR M14 + D-glucuronate + H+  (periplasm)

58. BILR M16 beta-glucuronidase  extracellular, periplasmatic
   BILR M16 + H2O => BILR 355 + D-glucuronate + H+  (periplasm)

59. Bosentan Glucuronide beta-glucuronidase  extracellular, periplasmatic
   H2O + Bosentan Glucuronide => D-glucuronate + Bosentan  (periplasm)

60. Benzoic acid glucuronide beta-glucuronidase  extracellular, periplasmatic
   Benzoic Acid Glucuronide + H2O => Benzoate + D-glucuronate + H+  (periplasm)

61. S-carboxy ibuprofen beta-glucuronidase  extracellular, periplasmatic
   S-carboxy ibuprofen glucuronide + H2O => S-carboxy ibuprofen + D-glucuronate + H+  (periplasm)

62. Carbamazepine Glucuronide beta-glucuronidase  extracellular, periplasmatic
   Carbamazepine Glucuronide + H2O => Carbamazepine + D-glucuronate  (periplasm)

63. CD6168 Glucuronide beta-glucuronidase  extracellular, periplasmatic
   CD6168 Glucuronide + H2O => CD6168 + D-glucuronate + 2 H+  (periplasm)

64. Chloramphenicol 3-Glucuronide beta-glucuronidase  extracellular, periplasmatic
   Chloramphenicol 3-Glucuronide + H2O => Chloramphenicol + D-glucuronate  (periplasm)

65. Carboxycelecoxib Glucuronide beta-glucuronidase  extracellular, periplasmatic
   Carboxycelecoxib Glucuronide + H2O => Carboxycelecoxib + D-glucuronate + H+  (periplasm)

66. Celecoxib Glucuronide beta-glucuronidase  extracellular, periplasmatic
   Celecoxib Glucuronide + H2O => Celecoxib + D-glucuronate  (periplasm)

67. Clopidogrel Acyl-Beta-D-Glucuronide beta-glucuronidase  extracellular, periplasmatic
   Clopidogrel Acyl-Beta-D-glucuronide + H2O => Clopidogrel Carboxylic Acid + D-glucuronate  (periplasm)

68. Cerivastatin-M1-glucuronide beta-glucuronidase  extracellular, periplasmatic
   Cerivastatin-M1-glucuronide + H2O => Cerivastatin-M1 + D-glucuronate  (periplasm)

69. Cerivastatin-M23-glucuronide beta-glucuronidase  extracellular, periplasmatic
   Cerivastatin-M23-glucuronide + H2O => Cerivastatin-M23 + D-glucuronate  (periplasm)

70. Deaminated Amiodarone Glucuronide (M14) beta-glucuronidase  extracellular, periplasmatic
   Deaminated Amiodarone Glucuronide (M14) + H2O => Deaminated Amiodarone (M5) + D-glucuronate  (periplasm)

71. Diclofenac Acyl Glucuronide beta-glucuronidase  extracellular, periplasmatic
   Diclofenac Acyl Glucuronide + H2O => Diclofenac + D-glucuronate + H+  (periplasm)

72. Di-N-Desethylamiodarone Glucuronide Conjugate (DDEA_Glc) beta-glucuronidase  extracellular, periplasmatic
   Di-N-desethylamiodarone Glucuronide Conjugate (DDEA-Glc) + H2O => Di-N-desethylamiodarone (DDEA) + D-glucuronate  (periplasm)

73. Desmethylastemozole Glucuronide beta-glucuronidase  extracellular, periplasmatic
   Desmethylastemozole Glucuronide + H2O => Desmethylastemizole + D-glucuronate  (periplasm)

74. Digoxin 16-Glucuronide beta-glucuronidase  extracellular, periplasmatic
   Digoxin 16-Glucuronide + H2O => Digoxin + D-glucuronate  (periplasm)

75. Deleobuvir Glucuronide beta-glucuronidase  extracellular, periplasmatic
   Deleobuvir Glucuronide + H2O => Deleobuvir + D-glucuronate + 2 H+  (periplasm)

76. Donepezil Metabolite M11 beta-glucuronidase  extracellular, periplasmatic
   Donepezil Metabolite M11 + H2O => 6-O-Desmethyldonepezil + D-glucuronate  (periplasm)

77. Donepezil Metabolite M12 beta-glucuronidase  extracellular, periplasmatic
   Donepezil Metabolite M12 + H2O => 5-O-Desmethyl Donepezil + D-glucuronate  (periplasm)

78. Donepezil Metabolite M13 beta-glucuronidase  extracellular, periplasmatic
   Donepezil Metabolite M13 + H2O => Donepezil Metabolite M9 + D-glucuronate  (periplasm)

79. Donepezil Metabolite M14 beta-glucuronidase  extracellular, periplasmatic
   Donepezil Metabolite M14 + H2O => Donepezil Metabolite M9 + D-glucuronate  (periplasm)

80. Etravarine Dihydroxylated Glucuronide beta-glucuronidase  extracellular, periplasmatic
   Etravarine Dihydroxylated Glucuronide + H2O => Etravarine Dihydroxylated (M4, M5, M6) + D-glucuronate  (periplasm)

81. Dihydroxyvoriconazole Glucuronide beta-glucuronidase  extracellular, periplasmatic
   Dihydroxyvoriconazole Glucuronide + H2O => Dihydroxyvoriconazole + D-glucuronate + H+  (periplasm)

82. Dextrorphan O-Glucuronide beta-glucuronidase  extracellular, periplasmatic
   Dextrorphan O-Glucuronide + H2O => Dextrorphan + D-glucuronate  (periplasm)

83. Efavirenz Glucuronide beta-glucuronidase  extracellular, periplasmatic
   H2O + Efavirenz Glucuronide => D-glucuronate + Efavirenz  (periplasm)

84. Eltrombopag Glucuronide (M2) beta-glucuronidase  extracellular, periplasmatic
   Eltrombopag Glucuronide (M2) + H2O => Eltrombopag + D-glucuronate + H+  (periplasm)

85. Eltrombopag M3 (Glucuronide Conjugate) beta-glucuronidase  extracellular, periplasmatic
   2 S-Adenosyl-L-homocysteine [cytosol] + Eltrombopag M3 (Glucuronide Conjugate) [periplasm] + 4 H+ [cytosol] + 2 NADH [cytosol] => 2 S-Adenosyl-L-methionine [cytosol] + D-glucuronate [periplasm] + 2 NAD+ [cytosol] + Sb-611855 (Intermediate Of M3) [periplasm]

86. Eltrombopag M4 (Glucuronide Conjugate) beta-glucuronidase  extracellular, periplasmatic
   Eltrombopag M4 (Glucuronide Conjugate) + H2O => D-glucuronate + H+ + Sb-Y (Intermediate Of M4)  (periplasm)

87. Estradiol-17-glucuronide beta-glucuronidase  extracellular, periplasmatic
   17beta-estradiol 3-glucosiduronic acid + H2O => Estradiol + D-glucuronate + H+  (periplasm)

88. Estriol-16-glucuronide beta-glucuronidase  extracellular, periplasmatic
   H2O + 16-Glucuronide-estriol => Estriol + D-glucuronate  (periplasm)

89. Estrone-3-glucuronide beta-glucuronidase  extracellular, periplasmatic
   Estrone 3-glucosiduronic acid + H2O => Estrone + D-glucuronate + H+  (periplasm)

90. Ezetimibe Glucuronide beta-glucuronidase  extracellular, periplasmatic
   Ezetimibe Glucuronide + H2O => Ezetimibe + D-glucuronate  (periplasm)

91. Fluvstatin-glucuronide beta-glucuronidase  extracellular, periplasmatic
   Fluvstatin-glucuronide + H2O => Fluvastatin + D-glucuronate  (periplasm)

92. Des-isopropyl-dihydro-fluvastatin-tetranor-glucuronide beta-glucuronidase  extracellular, periplasmatic
   Des-isopropyl-dihydro-fluvastatin-tetranor-glucuronide + H2O => Des-isopropyl-dihydro-fluvastatin-tetranor + D-glucuronate + H+  (periplasm)

93. Glucuronide-conjugate of 3-methoxy-acetaminophen beta-glucuronidase  extracellular, periplasmatic
   H2O + Glucuronide-conjugate of 3-methoxy-acetaminophen => D-glucuronate + 3-methoxy-acetaminophen  (periplasm)

94. Galantamine Glucuronide beta-glucuronidase  extracellular, periplasmatic
   Galantamine Glucuronide + H2O => D-glucuronate + Galantamine  (periplasm)

95. Gemfibrozil 1-O-Beta-Glucuronide beta-glucuronidase  extracellular, periplasmatic
   Gemfibrozil 1-O-Beta-Glucuronide + H2O => D-glucuronate + Gemfibrozil + H+  (periplasm)

96. M3 Glucuronide beta-glucuronidase  extracellular, periplasmatic
   M3 Glucuronide + H2O => D-glucuronate + Gemfibrozil M3 (Benzoic Acid Metabolite) + H+  (periplasm)

97. M2 Glucuronide beta-glucuronidase  extracellular, periplasmatic
   M2 Glucuronide + H2O => D-glucuronate + Gemfibrozil M2 (Benzyl Alcohol Metabolite) + H+  (periplasm)

98. M1 Glucuronide beta-glucuronidase  extracellular, periplasmatic
   M1 Glucuronide + H2O => D-glucuronate + Gemfibrozil M1 (4-Ring Hydroxylated Metabolite) + H+  (periplasm)

99. Glucuronide-thiomethyl-acetaminophen conjugate beta-glucuronidase  extracellular, periplasmatic
   Glucuronide-thiomethyl-acetaminophen conjugate + H2O => D-glucuronate + Thiomethyl-conjugate-acetaminophen  (periplasm)

100. Hesperetin 3 7-Diglucuronide beta-glucuronidase  extracellular, periplasmatic
   H2O + Hesperetin 3,7-Diglucuronide => D-glucuronate + Hesperetin 3-O-Glucuronide (Aglycone Of Hesperidin)  (periplasm)

101. Hesperetin 3-O-Glucuronide (Aglycone Of Hesperidin) beta-glucuronidase  extracellular, periplasmatic
   H2O + Hesperetin 3-O-Glucuronide (Aglycone Of Hesperidin) => D-glucuronate + Hesperetin  (periplasm)

102. Hesperetin 3 7-Diglucuronide beta-glucuronidase  extracellular, periplasmatic
   H2O + Hesperetin 3,7-Diglucuronide => D-glucuronate + Hesperetin 7-O-Glucuronide (Aglycone Of Hesperidin)  (periplasm)

103. Hesperetin 7-O-Glucuronide (Aglycone Of Hesperidin) beta-glucuronidase  extracellular, periplasmatic
   H2O + Hesperetin 7-O-Glucuronide (Aglycone Of Hesperidin) => D-glucuronate + Hesperetin  (periplasm)

104. Hesperetin 3-O-Glucuronide 7-Sulfate beta-glucuronidase  extracellular, periplasmatic
   H2O + Hesperetin 3-O-Glucuronide 7-Sulfate => D-glucuronate + Hesperetin 7-O-Sulfate  (periplasm)

105. Hesperetin 7-O-Glucuronide 3-Sulfate beta-glucuronidase  extracellular, periplasmatic
   H2O + Hesperetin 7-O-Glucuronide 3-Sulfate => D-glucuronate + Hesperetin 3-O-Sulfate  (periplasm)

106. Ibuprofen acyl glucuronide beta-glucuronidase  extracellular, periplasmatic
   H2O + Ibuprofen acyl glucuronide => D-glucuronate + H+ + Ibuprofen-S  (periplasm)

107. Indomethacin Glucuronide beta-glucuronidase  extracellular, periplasmatic
   H2O + Indomethacin Glucuronide => D-glucuronate + H+ + Indomethacin  (periplasm)

108. Indanyl Glucuronide M1 beta-glucuronidase  extracellular, periplasmatic
   H2O + Indanyl Glucuronide M1 => D-glucuronate + H+ + Indinavir  (periplasm)

109. Isosorbide 5-Mononitrate 2-Beta-D-Glucuronide beta-glucuronidase  extracellular, periplasmatic
   H2O + Isosorbide 5-Mononitrate 2-Beta-D-glucuronide => D-glucuronate + Isosorbide 5-Mononitrate  (periplasm)

110. Ketoprofen Glucuronide beta-glucuronidase  extracellular, periplasmatic
   H2O + Ketoprofen Glucuronide => D-glucuronate + H+ + Ketoprofen (2-(3-Benzoylphenyl)Propionic Acid)  (periplasm)

111. Losartan-N1-glucuronide beta-glucuronidase  extracellular, periplasmatic
   H2O + Losartan-N1-glucuronide => D-glucuronate + H+ + Losartan  (periplasm)

112. Losartan-M4 (glucuronide derivative) beta-glucuronidase  extracellular, periplasmatic
   H2O + Losartan-M4 (glucuronide derivative) => D-glucuronate + H+ + Losartan-E3174/ losartan-M6  (periplasm)

113. Losartan-N2-glucuronide / Losartan-M7 beta-glucuronidase  extracellular, periplasmatic
   H2O + Losartan-N2-glucuronide / Losartan-M7 => D-glucuronate + H+ + Losartan  (periplasm)

114. Midazolam-glucuronide beta-glucuronidase  extracellular, periplasmatic
   H2O + Midazolam-Glucuronide => D-glucuronate + Midazolam + H+  (periplasm)

115. Midazolam Glucuronide beta-glucuronidase  extracellular, periplasmatic
   H2O + Midazolam Glucuronide => D-glucuronate + Midazolam  (periplasm)

116. Misonidazole Glucuronide beta-glucuronidase  extracellular, periplasmatic
   H2O + Misonidazole Glucuronide => D-glucuronate + Misonidazole  (periplasm)

117. Morphine 3-Glucuronide beta-glucuronidase  extracellular, periplasmatic
   H2O + Morphine 3-Glucuronide => D-glucuronate + Morphine  (periplasm)

118. Morphine 6-Glucuronide beta-glucuronidase  extracellular, periplasmatic
   H2O + Morphine 6-Glucuronide => D-glucuronate + Morphine  (periplasm)

119. Metronidazole Beta-D-Glucuronide beta-glucuronidase  extracellular, periplasmatic
   H2O + Metronidazole Beta-D-glucuronide => D-glucuronate + Metronidazole  (periplasm)

120. Nisoldipine (M5) Glucuronide beta-glucuronidase  extracellular, periplasmatic
   H2O + Nisoldipine (M5) Glucuronide => D-glucuronate + H+ + Nisoldipine (M5)  (periplasm)

121. Norverapamil Glucuronide beta-glucuronidase  extracellular, periplasmatic
   H2O + H+ + Norverapamil Glucuronide => D-glucuronate + Norverapamil  (periplasm)

122. N-Hydroxylated Phenacetin Glucuronide beta-glucuronidase  extracellular, periplasmatic
   N-Hydroxylated Phenacetin Glucuronide + H2O => N-Hydroxylated Phenacetin + D-glucuronate  (periplasm)

123. O-Desmethylepigalantamine Glucuronide beta-glucuronidase  extracellular, periplasmatic
   H2O + O-Desmethylepigalantamine Glucuronide => D-glucuronate + O-Desmethylepigalantamine  (periplasm)

124. O-Desmethylgalantamine Glucuronide beta-glucuronidase  extracellular, periplasmatic
   H2O + O-Desmethylgalantamine Glucuronide => D-glucuronate + O-Desmethylgalantamine  (periplasm)

125. Etravarine Monohydroxylated Glucuronide (M7) beta-glucuronidase  extracellular, periplasmatic
   H2O + Etravarine Monohydroxylated Glucuronide (M7) => D-glucuronate + H+ + Etravarine Monohydroxylated (M1, M2, M3)  (periplasm)

126. Phenobarbital O-Glucuronide beta-glucuronidase  extracellular, periplasmatic
   H2O + Phenobarbital O-Glucuronide => D-glucuronate + P-Hydroxyphenobarbital  (periplasm)

127. 3-(3-hydroxyphenyl)propionate glucuronide beta-glucuronidase  extracellular, periplasmatic
   H2O + 3-(3-Hydroxyphenyl)Propionate Glucuronide => D-glucuronate + P-hydroxyphenylpropionic acid  (periplasm)

128. Phenacetin Glucuronide beta-glucuronidase  extracellular, periplasmatic
   H2O + Phenacetin Glucuronide => N-Hydroxylated Phenacetin + D-glucuronate  (periplasm)

129. Probenecid Acyl Beta-D-Glucuronide beta-glucuronidase  extracellular, periplasmatic
   H2O + Probenecid Acyl Beta-D-glucuronide => D-glucuronate + H+ + Probenecid  (periplasm)

130. Prontosil Glucuronide beta-glucuronidase  extracellular, periplasmatic
   H2O + Prontosil Glucuronide => D-glucuronate + Prontosil  (periplasm)

131. Propranolol Glucuronide beta-glucuronidase  extracellular, periplasmatic
   H2O + Propranolol Glucuronide => D-glucuronate + Propranolol  (periplasm)

132. Paroxetine Mii Glucuronide beta-glucuronidase  extracellular, periplasmatic
   H2O + Paroxetine Mii Glucuronide => D-glucuronate + H+ + Paroxetine Mii  (periplasm)

133. Paroxetine Mi Glucuronide beta-glucuronidase  extracellular, periplasmatic
   H2O + Paroxetine Mi Glucuronide => D-glucuronate + H+ + Paroxetine Mi  (periplasm)

134. Pitavastatin-glucuronide beta-glucuronidase  extracellular, periplasmatic
   H2O + Pitavastatin-glucuronide => H+ + D-glucuronate + Pitavastatin  (periplasm)

135. Pravastatin glucuronide beta-glucuronidase  extracellular, periplasmatic
   H2O + Pravastatin glucuronide => D-glucuronate + Pravastatin  (periplasm)

136. Lactam N-Glucuronide Of R406 beta-glucuronidase  extracellular, periplasmatic
   H2O + Lactam-N-glucuronide Of R406 => D-glucuronate + R406  (periplasm)

137. Glucuronide R529 beta-glucuronidase  extracellular, periplasmatic
   H2O + Glucuronide R529 => D-glucuronate + R529  (periplasm)

138. Regorafenib-glucuronide beta-glucuronidase  extracellular, periplasmatic
   H2O + Regorafenib-N-ß-glucuronide => D-glucuronate + H+ + Regorafenib  (periplasm)

139. Repaglinide Acyl-Beta-D-Glucuronide beta-glucuronidase  extracellular, periplasmatic
   H2O + Repaglinide Acyl-Beta-D-glucuronide => D-glucuronate + H+ + Repaglinide  (periplasm)

140. SKF 104557 Carbamyl Glucuronide beta-glucuronidase  extracellular, periplasmatic
   H2O + SKF 104557 Carbamyl Glucuronide => CO2 + D-glucuronate + H+ + SKF 104557 (N-Despropyl Ropinirole)  (periplasm)

141. SKF 96990 Glucuronide beta-glucuronidase  extracellular, periplasmatic
   H2O + SKF 96990 Glucuronide => D-glucuronate + SKF 96990  (periplasm)

142. SKF 89124 Glucuronide beta-glucuronidase  extracellular, periplasmatic
   H2O + SKF 89124 Glucuronide => D-glucuronate + Hydroxy Ropinirole  (periplasm)

143. Rosuvastatin-glucuronide beta-glucuronidase  extracellular, periplasmatic
   H2O + Rosuvastatin-glucuronide => H+ + D-glucuronate + Rosuvastatin  (periplasm)

144. SCH 488128 beta-glucuronidase  extracellular, periplasmatic
   H2O + SCH 488128 => Ezetimibe + D-glucuronate  (periplasm)

145. SCH 57871 Glucuronide beta-glucuronidase  extracellular, periplasmatic
   H2O + SCH 57871 Glucuronide => D-glucuronate + SCH 57871  (periplasm)

146. Nw 1689 Acyl Glucuronide beta-glucuronidase  extracellular, periplasmatic
   H2O + Nw 1689 Acyl Glucuronide => D-glucuronate + H+ + Nw 1689 (N-Dealkylated Safinamide)  (periplasm)

147. Sulfathiazole Glucuronide beta-glucuronidase  extracellular, periplasmatic
   H2O + Sulfathiazole Glucuronide => D-glucuronate + Sulfathiazole  (periplasm)

148. Simvastatin-acyl-glucuronide beta-glucuronidase  extracellular, periplasmatic
   H2O + Simvastatin-acyl-glucuronide => D-glucuronate + H+ + Simvastatin dihydroxy acid form  (periplasm)

149. 2-Sulfamoylacetylphenol Glucuronide beta-glucuronidase  extracellular, periplasmatic
   H2O + 2-Sulfamoylacetylphenol Glucuronide => D-glucuronate + 2-Sulfamoylacetylphenol  (periplasm)

150. SN38 glucuronide beta-glucuronidase  extracellular, periplasmatic
   H2O + SN38 glucuronide => D-glucuronate + SN-38  (periplasm)

151. Sulfinpyrazone Glucuronide beta-glucuronidase  extracellular, periplasmatic
   H2O + Sulfinpyrazone Glucuronide => D-glucuronate + Sulfinpyrazone + H+  (periplasm)

152. Sulfinpyrazone Sulfone Glucuronide beta-glucuronidase  extracellular, periplasmatic
   H2O + Sulfinpyrazone Sulfone Glucuronide => D-glucuronate + Sulfinpyrazone Sulfone + H+  (periplasm)

153. Sitagliptin M3 (Ether Glucuronide Conjugate Of A Hydroxylated Derivative) beta-glucuronidase  extracellular, periplasmatic
   H2O + Sitagliptin M3 (Ether Glucuronide Conjugate Of A Hydroxylated Derivative) => D-glucuronate + Sitagliptin  (periplasm)

154. Sitagliptin M4 (N-Carbomyl Glucuronide Conjugate) beta-glucuronidase  extracellular, periplasmatic
   H2O + H+ + Sitagliptin M4 (N-Carbomyl Glucuronide Conjugate) => CO2 + D-glucuronate + Sitagliptin  (periplasm)

155. S-4-Hydroxywarfarin Glucuronate beta-glucuronidase  extracellular, periplasmatic
   S-4-Hydroxywarfarin Glucuronate + H2O => S-4-Hydroxywarfarin + D-glucuronate + 2 H+  (periplasm)

156. S-6-Hydroxywarfarin Glucuronate beta-glucuronidase  extracellular, periplasmatic
   S-6-Hydroxywarfarin Glucuronate + H2O => S-6-Hydroxywarfarin + D-glucuronate + 2 H+  (periplasm)

157. N-(2-Methyl-3-Chlorophenyl)-Anthranilic Acid beta-glucuronidase  extracellular, periplasmatic
   H2O + N-(2-Methyl-3-Chlorophenyl)-Anthranilic Acid => D-glucuronate + H+ + Tolfenamic Acid  (periplasm)

158. Troglitazone Glucuronide beta-glucuronidase  extracellular, periplasmatic
   H2O + Troglitazone Glucuronide => D-glucuronate + Troglitazone  (periplasm)

159. N-(2-Hydroxymethyl-3-Chlorophenyl)-Anthranilic Acid beta-glucuronidase  extracellular, periplasmatic
   H2O + Tolfenamic acid M1 => D-glucuronate + H+ + Tolfenamic Acid 2  (periplasm)

160. N-(2-Hydroxymethyl-3-Chloro-4-Hydroxyphenyl)-Anthranilic Acid beta-glucuronidase  extracellular, periplasmatic
   H2O + Tolfenamic acid M2 => D-glucuronate + H+ + Tolfenamic Acid 2A  (periplasm)

161. N-(2-Formyl-3-Chlorophenyl) Anthranilic Acid beta-glucuronidase  extracellular, periplasmatic
   H2O + Tolfenamic acid M3 => D-glucuronate + H+ + Tolfenamic Acid 3  (periplasm)

162. Tolfenamic Acid M4A beta-glucuronidase  extracellular, periplasmatic
   H2O + Tolfenamic Acid M4A => D-glucuronate + H+ + Tolfenamic Acid 1A  (periplasm)

163. N-(2-Methyl-3- Chloro-4-Hydroxyphenyl)-Anthranilic Acid beta-glucuronidase  extracellular, periplasmatic
   H2O + Tolfenamic acid M4 => D-glucuronate + H+ + Tolfenamic Acid 1A  (periplasm)

164. Tolfenamic Acid M5A beta-glucuronidase  extracellular, periplasmatic
   H2O + Tolfenamic Acid M5A => D-glucuronate + Tolfenamic Acid 1B  (periplasm)

165. Tolfenamic Acid M5B beta-glucuronidase  extracellular, periplasmatic
   H2O + Tolfenamic Acid M5B => D-glucuronate + Tolfenamic acid M5  (periplasm)

166. N-(2-Methyl-3-Chloro-5-Hydroxyphenyl)-Anthranilic Acid beta-glucuronidase  extracellular, periplasmatic
   H2O + Tolfenamic acid M5 => D-glucuronate + H+ + Tolfenamic Acid 1B  (periplasm)

167. N-(2-Carboxy-3-Chlorophenyl)-Anthranilic Acid beta-glucuronidase  extracellular, periplasmatic
   H2O + Tolfenamic acid M6 => D-glucuronate + H+ + Tolfenamic Acid 4  (periplasm)

168. N-(2-Methyl-3-Chloro-4-Metoxyphenyl)-Anthranilic Acid beta-glucuronidase  extracellular, periplasmatic
   H2O + Tolfenamic acid M9 => D-glucuronate + H+ + Tolfenamic Acid 1X  (periplasm)

169. Telmisartan Glucuronide beta-glucuronidase  extracellular, periplasmatic
   H2O + Telmisartan Glucuronide => D-glucuronate + H+ + Telmisartan  (periplasm)

170. Tolcapone N-Acetyl Amino Glucuronide beta-glucuronidase  extracellular, periplasmatic
   H2O + Tolcapone-N-acetyl Amino Glucuronide => D-glucuronate + Tolcapone-N-acetyl Amino Metabolite  (periplasm)

171. Tolcapone Amine Glucuronide beta-glucuronidase  extracellular, periplasmatic
   H2O + Tolcapone Amine Glucuronide => D-glucuronate + Tolcapone Amine Derivative  (periplasm)

172. Tolcapone 3-Beta-D-Glucuronide beta-glucuronidase  extracellular, periplasmatic
   H2O + Tolcapone 3-Beta-D-glucuronide => D-glucuronate + Tolcapone  (periplasm)

173. Tempol 1-O-Glucuronide And 4-O-Glucoside beta-glucuronidase  extracellular, periplasmatic
   H2O + Tempol 1-O-Glucuronide And 4-O-Glucoside => D-glucuronate + H+ + Tempol 4-O-Glucoside  (periplasm)

174. Tempol 4-O-Glucuronide beta-glucuronidase  extracellular, periplasmatic
   H2O + Tempol 4-O-Glucuronide => D-glucuronate + H+ + Tempol Hydroxylamine  (periplasm)

175. Thiomethyl-sulphoxide-acetaminophen-glucuronide beta-glucuronidase  extracellular, periplasmatic
   H2O + Thiomethyl-sulphoxide-acetaminophen-glucuronide => D-glucuronate + Thiomethyl-sulphoxide-conjugate-acetaminophen  (periplasm)

176. Beta-2-1 fructan degradation, extracellular, periplasmatic
   2 H2O + Kestose (2 fru, 1 glc inulin-type fructo-oligosaccharide) => 2 D-Fructose + D-glucose  (periplasm)

177. Beta-2-1 fructan degradation, extracellular, periplasmatic
   4 H2O + Kestopentaose (4 fru, 1 glc inulin-type fructo-oligosaccharide) => 4 D-Fructose + D-glucose  (periplasm)

178. Beta-2-1 fructan degradation, extracellular, periplasmatic
   3 H2O + Kestotetraose (3 fru, 1 glc inulin-type fructo-oligosaccharide) => 3 D-Fructose + D-glucose  (periplasm)

Genes: 817_1_3081_peg, 817_1_4172_peg, 817_1_4395_peg, 817_1_1056_17_peg